One subsystem of Path2Models BMID000000141016, a genome-scale metabolic model of Thermodesulfobacterium sp. (strain OPB45): 3 reactions and 3 genes.
The model assigns no subsystems; reactions are grouped by the KEGG pathway of their KEGG reaction, so a group may be only a fragment of its pathway. Arrows are two-way because the pipeline did not curate directions.

reaction | equation | compartment | EC | gene rule | PMID
R05351 | H(+) + NADH(2-) + acetyl-CoA(4-) <=> CoA + oxirane + NAD(+) | intracellular | 1.1.1.- | TOPB45_0454 or TOPB45_0637 | -
trans-3-Chloro-2-propene-1-ol:NAD+ oxidoreductase | H(+) + NADH(2-) + trans-3-Chloroallyl aldehyde <=> 3-chloroprop-2-en-1-ol + NAD(+) | intracellular | 1.1.1.1 | TOPB45_0244 | -
cis-3-chloro-2-propene-1-ol:NAD+ oxidoreductase | H(+) + NADH(2-) + cis-3-Chloroallyl aldehyde <=> cis-3-chloroprop-2-en-1-ol + NAD(+) | intracellular | 1.1.1.1 | TOPB45_0244 | -

Genes: TOPB45_0454, TOPB45_0637, TOPB45_0244

Subsystem: Chloroalkane and chloroalkene degradation